One subsystem of Lactobacillus curieae CCTCC M 2011381 (Tjmoutinho/Lactobacillus), a genome-scale metabolic model of Lentilactobacillus curieae: 4 reactions and 2 genes.
The model file names no subsystems; reactions are grouped by the subsystem or pathway that their identifiers have in BiGG, VMH, KEGG or MetaCyc, so a group may be only a fragment of its pathway.

1. L-Isoleucine:2-oxoglutarate aminotransferase, EC 2.6.1.42
   2-Oxoglutarate + L-Isoleucine <=> L-Glutamate + 3MOP  (cytosol)
   Genes: 1138822_._4_._peg_._1893

2. L-Valine:2-oxoglutarate aminotransferase, EC 2.6.1.42, 2.6.1.6
   2-Oxoglutarate + L-Valine <=> L-Glutamate + 3-Methyl-2-oxobutanoate  (cytosol)
   Genes: 1138822_._4_._peg_._1893

3. L-Leucine:2-oxoglutarate aminotransferase, EC 2.6.1.42, 2.6.1.6, 2.6.1.67
   2-Oxoglutarate + L-Leucine <=> L-Glutamate + 4MOP  (cytosol)
   Genes: 1138822_._4_._peg_._1893

4. acetyl-CoA:propanoyl-CoA 2-C-acetyltransferase, EC 2.3.1.16, 2.3.1.9
   Acetyl-CoA + Propionyl-CoA <=> CoA + 2-Methylacetoacetyl-CoA  (cytosol)
   Genes: 1138822_._4_._peg_._729

Genes: 1138822_._4_._peg_._1893, 1138822_._4_._peg_._729

Subsystem: Valine, leucine and isoleucine degradation